Sulfur cycle - Humibacter ginsenosidimutans
KEGG pathway huw01320
Organism: Humibacter ginsenosidimutans (Prokaryotes > Bacteria > Actinomycetota > Humibacter)
The steps and any description are KEGG's general ones. This genome's genes are matched to them by orthology.
Only part of this genome's gene assignments is listed here.
Class: Pathway map

[Assimilatory sulfate reduction, sulfate => H2S (module M00176, partly present)]
1) Sulfate => Adenylyl sulfate. ATP + Sulfate <=> Diphosphate + Adenylyl sulfate (R00529, EC 2.7.7.4). Catalysed by sulfate adenylyltransferase subunit 1: FPZ11_06690; sulfate adenylyltransferase subunit 2: cysD (FPZ11_06685).
2) Adenylyl sulfate => 3'-Phosphoadenylyl sulfate. Reaction R00509.
3) 3'-Phosphoadenylyl sulfate => Sulfite. Thioredoxin + 3'-Phosphoadenylyl sulfate <=> Thioredoxin disulfide + Sulfite + Adenosine 3',5'-bisphosphate (R02021, EC 1.8.4.8). Catalysed by phosphoadenosine phosphosulfate reductase: FPZ11_06680.
4) Sulfite => Hydrogen sulfide. Hydrogen sulfide + 6 Oxidized ferredoxin + 3 H2O <=> Sulfite + 6 Reduced ferredoxin + 6 H+ (R00859, EC 1.8.7.1). Catalysed by sulfite reductase (ferredoxin): FPZ11_06675.

[Further reactions]
Hydrogen sulfide => L-Cysteine. O-Acetyl-L-serine + Hydrogen sulfide <=> L-Cysteine + Acetate (R00897, EC 2.5.1.47). Catalysed by cysteine synthase: cysK (FPZ11_18910).

[Modules complete in this genome]
Cysteine biosynthesis, serine => cysteine (M00021)
